Alanine, aspartate and glutamate metabolism in Pseudomonas aeruginosa UCBPP-PA14
Subsystem of created_PA14 (Linelili/Creation_Pipeline), a genome-scale metabolic model of Pseudomonas aeruginosa UCBPP-PA14. It holds 11 reactions and 30 genes.

reaction | equation | compartment | EC | gene rule | PMID
alanine racemase (irreversible) | L-Alanine <-> D-Alanine | cytosol | 5.1.1.1 | PA14_69990 or PA14_65110 | -
D-Amino acid dehydrogenase | H2O + FAD + D-Alanine -> NH3 + Pyruvate + FADH2 | cytosol | 1.4.99.1 | PA14_70040 | -
L-alanine transaminase | 2-Oxoglutarate + L-Alanine <-> Pyruvate + L-Glutamate | cytosol | 2.6.1.2 | PA14_27500 | -
glutamate racemase | L-Glutamate <-> D-Glutamate | cytosol | 5.1.1.3 | PA14_61660 | -
D-amino acid oxidase | H2O + O2 + D-Alanine -> NH3 + Pyruvate + H2O2 | cytosol | 1.4.3.3, 1.4.3.19 | PA14_06960 or PA14_45170 or PA14_44210 or PA14_19400 or PA14_70100 or PA14_60270 or PA14_51040 or PA14_39720 or PA14_14010 or PA14_36310 or PA14_47850 or PA14_44260 or PA14_19770 or PA14_67970 or PA14_28180 | -
D-AlanineD-Alanine ligase (ADP-forming) | ATP + 2 D-Alanine -> ADP + Phosphate + H+ + Ala-Ala | cytosol | 6.3.2.4 | PA14_57320 or PA14_09600 | -
glutaminase | H2O + L-Glutamine -> NH3 + L-Glutamate | cytosol | 3.5.1.2, 3.5.1.38, 6.3.5.5 | PA14_43320 | -
UDP-N-acetylmuramoyl-L-alanine synthetase | ATP + L-Alanine + UDP-MurNAc -> ADP + Phosphate + H+ + UDP-N-acetylmuramoyl-L-alanine | cytosol | 6.3.2.8 | PA14_57330 | -
asparagine synthase (glutamine-hydrolysing) | H2O + ATP + L-Aspartate + L-Glutamine -> PPi + AMP + L-Glutamate + L-Asparagine | cytosol | 6.3.5.4 | PA14_00640 or PA14_19370 or PA14_37560 | -
L-asparaginase | H2O + L-Asparagine -> NH3 + L-Aspartate | cytosol | 3.5.1.1, 3.5.1.38 | PA14_35440 or PA14_46970 | -
L-aspartase | L-Aspartate <-> NH3 + Fumarate | cytosol | 3.5.1.38, 4.3.1.1 | PA14_71650 | -

Genes: PA14_70040, PA14_00640, PA14_19370, PA14_37560, PA14_06960, PA14_45170, PA14_44210, PA14_19400, PA14_70100, PA14_60270, PA14_51040, PA14_39720, PA14_14010, PA14_36310, PA14_47850, PA14_44260, PA14_19770, PA14_67970, PA14_28180, PA14_35440, PA14_46970, PA14_69990, PA14_65110, PA14_43320, PA14_27500, PA14_57320, PA14_09600, PA14_57330, PA14_61660, PA14_71650